One subsystem of Pseudomonas_SEED_model (gregmedlock/psy_recon), a genome-scale metabolic model of an organism or community that the file does not name: 3 reactions and 6 genes.
The model file names no subsystems; reactions are grouped by the subsystem or pathway that their identifiers have in BiGG, VMH, KEGG or MetaCyc, so a group may be only a fragment of its pathway.

reaction | equation | compartment | EC | gene rule | PMID
rxn02768 | H2O + Glutaconyl-1-CoA <=> 2-Hydroxyglutaryl-CoA | cytosol_0 | 4.2.1.-, 4.2.1.167 | PSPTO_2944 | -
Acetoin racemase | ACTN <=> (S)-Acetoin | cytosol_0 | 5.1.2.4 | PSPTO_0566 | -
Acetoacetate:CoA ligase (AMP-forming) | ATP + CoA + Acetoacetate => PPi + AMP + H+ + Acetoacetyl-CoA | cytosol_0 | 6.2.1.16 | unknown gene and (PSPTO_4098 or PSPTO_4097 or PSPTO_4685 or PSPTO_2991) | -

Genes: PSPTO_2944, PSPTO_0566, PSPTO_4098, PSPTO_4097, PSPTO_4685, PSPTO_2991

Subsystem: Butanoate metabolism